EMBL GEMs Staphylococcus succinus 14BME20: Histidine metabolism
Organism: Staphylococcus succinus 14BME20
15 reactions and 15 genes.
The model file names no subsystems; reactions are grouped by the subsystem or pathway that their identifiers have in BiGG, VMH, KEGG or MetaCyc, so a group may be only a fragment of its pathway.

reaction | equation | compartment | EC | gene rule | PMID
Allantoate amidinohydrolase  reversible | Allantoate + H2O <=> (-)-Ureidoglycolate + Urea | cytosol | 3.5.3.4 | WP_073505075.1 | -
Phosphoribosylpyrophosphate synthetase | ATP + Alpha-D-Ribose 5-phosphate <=> AMP + H+ + 5-Phospho-alpha-D-ribose 1-diphosphate | cytosol | 2.7.6.1 | WP_063410344.1 | -
ATP phosphoribosyltransferase | ATP + 5-Phospho-alpha-D-ribose 1-diphosphate => Diphosphate + 1-(5-Phosphoribosyl)-ATP | cytosol | 2.4.2.17 | WP_073505586.1 | -
Phosphoribosyl-ATP pyrophosphatase | H2O + 1-(5-Phosphoribosyl)-ATP => H+ + Diphosphate + 1-(5-Phosphoribosyl)-AMP | cytosol | 3.6.1.31 | WP_073505581.1 | -
Phosphoribosyl-AMP cyclohydrolase | H2O + 1-(5-Phosphoribosyl)-AMP => 1-(5-Phosphoribosyl)-5-[(5-phosphoribosylamino)methylideneamino]imidazole-4-carboxamide | cytosol | 3.5.4.19 | WP_073505581.1 | -
1-(5-phosphoribosyl)-5-[(5-phosphoribosylamino)methylideneamino)imidazole-4-carboxamide isomerase | 1-(5-Phosphoribosyl)-5-[(5-phosphoribosylamino)methylideneamino]imidazole-4-carboxamide <=> 5-[(5-phospho-1-deoxyribulos-1-ylamino)methylideneamino]-1-(5-phosphoribosyl)imidazole-4-carboxamide | cytosol | 5.3.1.16 | WP_073505582.1 | -
Imidazole-glycerol-3-phosphate synthase | L-Glutamine + 5-[(5-phospho-1-deoxyribulos-1-ylamino)methylideneamino]-1-(5-phosphoribosyl)imidazole-4-carboxamide => 5-Amino-1-(5-Phospho-D-ribosyl)imidazole-4-carboxamide + D-erythro-1-(Imidazol-4-yl)glycerol 3-phosphate + L-Glutamate + H+ | cytosol | 4.1.3.- | hisH [WP_046835871_1] and WP_046835873.1 | -
Imidazoleglycerol-phosphate dehydratase | D-erythro-1-(Imidazol-4-yl)glycerol 3-phosphate => H2O + 3-(Imidazol-4-yl)-2-oxopropyl phosphate | cytosol | 4.2.1.19 | WP_073505583.1 | -
Histidinol-phosphate transaminase | L-Glutamate + 3-(Imidazol-4-yl)-2-oxopropyl phosphate => 2-Oxoglutarate + L-Histidinol phosphate | cytosol | 2.6.1.9 | WP_073504879.1 or WP_073505584.1 | -
Histidinol-phosphatase | H2O + L-Histidinol phosphate => L-Histidinol + Phosphate | cytosol | 3.1.3.15 | - | -
Histidinol dehydrogenase | H2O + L-Histidinol + 2 NAD+ => 3 H+ + L-Histidine + 2 NADH | cytosol | 1.1.1.23 | WP_073505585.1 | -
Histidase r | L-Histidine => Ammonium + Urocanate | cytosol | 4.3.1.3 | WP_073505248.1 | -
Urocanase | H2O + Urocanate => 4-Imidazolone-5-propanoate | cytosol | 4.2.1.49 | WP_073505688.1 | -
Imidazolonepropionase | H2O + 4-Imidazolone-5-propanoate => H+ + N-Formimidoyl-L-glutamate | cytosol | 3.5.2.7 | WP_073505689.1 | -
Formimidoylglutamase | H+ + H2O + N-Formimidoyl-L-glutamate => L-Glutamate + Formamide | cytosol | 3.5.3.8 | WP_073505686.1 | -